One subsystem of Path2Models BMID000000142141, a genome-scale metabolic model of Klebsiella pneumoniae subsp. pneumoniae 1084: 3 reactions and 4 genes.
The model assigns no subsystems; reactions are grouped by the KEGG pathway of their KEGG reaction, so a group may be only a fragment of its pathway. Arrows are two-way because the pipeline did not curate directions.

reaction | equation | compartment | EC | gene rule | PMID
ATP:D-glucose 6-phosphotransferase | H(+) + beta-D-glucose 6-phosphate(2-) + ADP <=> ATP + D-glucopyranose | intracellular | 2.7.1.1, 2.7.1.2 | A79E_1363 | -
FMNH2:NADP+ oxidoreductase | 2 H(+) + flavin mononucleotide + NADPH <=> FMNH2 + NADP(+) | intracellular | 1.5.1.-, 1.5.1.29, 1.5.1.38, 1.5.1.39 | A79E_1143 or A79E_3268 or A79E_4849 | -
FMNH2:NAD+ oxidoreductase | 2 H(+) + NADH(2-) + flavin mononucleotide <=> FMNH2 + NAD(+) | intracellular | 1.5.1.-, 1.5.1.29, 1.5.1.39, 1.5.1.41, 1.5.1.42 | A79E_4849 or A79E_1143 or A79E_3268 | -

Genes: A79E_1363, A79E_1143, A79E_3268, A79E_4849

Subsystem: Butirosin and neomycin biosynthesis